Terpenoid backbone biosynthesis in Streptococcus dysgalactiae subsp. equisimilis
Subsystem of 119602.564 (emmamglass/Bacterial_Pathogens_GENRE_Database), a genome-scale metabolic model of Streptococcus dysgalactiae subsp. equisimilis. It holds 14 reactions and 16 genes.
The model file names no subsystems; reactions are grouped by the subsystem or pathway that their identifiers have in BiGG, VMH, KEGG or MetaCyc, so a group may be only a fragment of its pathway.
The model names genes by KEGG entries, such as sds:SDEG_0842. These are probably homologs, not this organism's own genes.

reaction | equation | compartment | EC | gene rule | PMID
rxn37685_c: Hydroxymethylglutaryl-Coa Reductase | Mevalonic acid + 2 NAD + CoA ⇌ 2 NADH + 2 H+ + HMG-CoA | cytosol | 1.1.1.88 | sds:SDEG_0842 | -
rxn20592_c: Atp:(R)-5-Phosphomevalonate Phosphotransferase | 5-phosphomevalonate + ATP + H+ ⇌ 5-diphosphomevalonate + ADP | cytosol | 2.7.4.2 | sda:GGS_0803 | -
rxn00829_c: Atp:(R)-5-Diphosphomevalonate Carboxy-Lyase (Adding Atp; Isopentenyl-Diphosphate-Forming) | 5-diphosphomevalonate + ATP → Isopentenyldiphosphate + ADP + Phosphate + CO2 | cytosol | 4.1.1.33 | sds:SDEG_0834 | -
rxn19936_c: Isopentenylpyrophosphate Isomerase | Isopentenyldiphosphate ⇌ DMAPP | cytosol | 5.3.3.2 | mtab:MTABA_v1c05180 or sdg:SDE12394_04475 | -
rxn38135_c: (2E,6E)-farnesyl diphosphate synthetase | Isopentenyldiphosphate + DMAPP → PPi + H+ + Geranyldiphosphate | cytosol | 2.5.1.1 | spy:SPy_1498 | -
rxn38104_c: (2E,6E)-farnesyl diphosphate synthase | Geranyldiphosphate + Isopentenyldiphosphate → Farnesyldiphosphate + PPi + H+ | cytosol | 2.5.1.10 | spy:SPy_1498 | -
rxn38099_c: Trans,Trans-Farnesyl-Diphosphate:Isopentenyl-Diphosphate Farnesyltranstransferase | Isopentenyldiphosphate + Farnesyldiphosphate → Geranylgeranyl diphosphate + PPi + H+ | cytosol | 2.5.1.29 | spy:SPy_1498 | -
rxn29019_c: Heppp Synthase | 4 Isopentenyldiphosphate + Farnesyldiphosphate → all-trans-Heptaprenyl diphosphate + 4 PPi + 4 H+ | cytosol | 2.5.1.30 | sdg:SDE12394_05445 or sdg:SDE12394_05435 or sth:STH903 or sds:SDEG_0124 | -
rxn32376_c: Di-Trans,Poly-Cis-Decaprenyl-Diphosphate:Isopentenyl-Diphosphate | trans,trans,cis-Geranylgeranyl diphosphate + 7 Isopentenyldiphosphate → 7 PPi + 7 H+ + Bactoprenyl diphosphate | cytosol | 2.5.1.31 | sds:SDEG_0241 | -
rxn19646_c: 1-Deoxy-D-xylulose-5-phosphate isomeroreductase | 2-C-methyl-D-erythritol4-phosphate + NADP ⇌ 1-deoxy-D-xylulose5-phosphate + NADPH + H+ | cytosol | 1.1.1.267 | psim:KR76_10670 | -
rxn27525_c: Cdp-Me Kinase | 4--cytidine5-diphospho-2-C-methyl-D-erythritol + ATP ⇌ 2-phospho-4--cytidine5-diphospho-2-C-methyl-D-erythritol + ADP + H+ | cytosol | 2.7.1.148 | sdg:SDE12394_00460 | -
rxn26481_c: (E)-4-hydroxy-3-methylbut-2-en-1-yl diphosphate reductase | 1-Hydroxy-2-methyl-2-butenyl 4-diphosphate + NADH + H+ → H2O + NAD + DMAPP | cytosol | 1.17.1.2 | sth:STH1670 or piv:NCTC13079_00754 | -
rxn19956_c: (E)-4-hydroxy-3-methylbut-2-en-1-yl diphosphate reductase | NADPH + H+ + 1-Hydroxy-2-methyl-2-butenyl 4-diphosphate → H2O + NADP + Isopentenyldiphosphate | cytosol | 1.17.1.2 | sth:STH1670 or piv:NCTC13079_00754 | -
rxn16686_c: CAAX protease | S-Farnesyl protein + H2O ⇌ Peptide + Protein C-terminal S-farnesyl-L-cysteine | cytosol | 3.4.22.-, 3.4.24.84 | pyn:PNA2_1717 | -